39490.0 (lanl/friendlyNets): Reactions with no subsystem (part 1 of 2)
Organism: Eubacterium ramulus
260 reactions and 221 genes.

1. FACOAL160(ISO) (rxn05250_c0), EC 6.2.1.3
   fa6 + ATP + CoA → AMP + fa6coa + PPi  (cytosol)
   Genes: WP_270366540.1 or WP_270368277.1

2. DNA replication (rxn13783_c0)
   → DNA replication  (cytosol)
   Genes: WP_270368295.1 or (WP_109215839.1 and WP_270367074.1 and (WP_109214976.1 or WP_270368031.1 or WP_270366886.1 or WP_118702711.1 or WP_118453052.1 or WP_270367855.1 or WP_270366879.1) and (WP_270367881.1 or WP_270367545.1 or WP_055163314.1 or WP_109216817.1 or WP_177957734.1) and WP_117534744.1 and WP_109215608.1 and WP_109215673.1 and WP_109216175.1 and WP_270368166.1 and WP_109214580.1 and WP_109215674.1 and WP_109215609.1 and WP_109215671.1 and (WP_270366613.1 or WP_270366512.1) and WP_109215006.1 and WP_270368344.1) or WP_118703470.1 or WP_270367898.1 or WP_270367503.1

3. biomass (bio1)
   0.00719528 Siroheme + 0.00719528 Mn2+ + 0.00309563 glycerol teichoic acid (n=45), linked, unsubstituted + 0.00309563 Stearoyllipoteichoic acid (n=24), linked, unsubstituted + 0.00309563 Stearoyllipoteichoic acid (n=24), linked, glucose substituted + 0.0251172 phosphatidylethanolamine dioctadecanoyl + 0.00719528 Heme + 0.0251172 Stearoylcardiolipin (B. subtilis) + 0.00309563 Stearoyllipoteichoic acid (n=24), linked, N-acetyl-D-glucosamine + 0.00309563 glycerol teichoic acid (n=45), linked, D-ala substituted + 0.00309563 tcam + 0.00719528 GSH + 0.00309563 Stearoyllipoteichoic acid (n=24), linked, D-alanine substituted + 0.00719528 Cl- + 0.00309563 glycerol teichoic acid (n=45), linked, glucose substituted + 0.0116907 dGTP + 0.00719528 S-Adenosyl-L-methionine + 0.409331 Glycine + 0.176189 L-Phenylalanine + RNA transcription + Protein biosynthesis + 0.161028 L-Proline + 0.00719528 Calomide + 0.00719528 Tetrahydrofolate + 0.00719528 FAD + 0.0544956 L-Tryptophan + 0.0151845 TTP + 0.0424026 GTP + 0.11104 L-Tyrosine + 0.0251172 Phosphatidylglycerol dioctadecanoyl + 0.186842 L-Threonine + 0.267561 L-Alanine + 0.00719528 Sulfate + 0.0261242 CTP + 0.261005 L-Glutamine + 41.2914 ATP + 0.00719528 NADP + 0.056954 L-Cysteine + 0.00719528 Fe2+ + 0.00719528 BIOT + 0.193398 L-Arginine + 0.00719528 Putrescine + 0.34746 L-Leucine + 0.00719528 UDP-N-acetylglucosamine + 0.00719528 CoA + 0.00719528 ACP + 0.00719528 Spermidine + 0.148326 L-Aspartate + 0.00719528 TPP + 0.00719528 Mg + 0.00309563 Bactoprenyl diphosphate + 0.00719528 NAD + DNA replication + 0.261005 L-Glutamate + 0.00309563 Peptidoglycan polymer (n subunits) + 0.0151845 dATP + 0.00719528 FMN + 0.00719528 Ca2+ + 0.00719528 K+ + 0.216753 L-Serine + 0.00719528 Zn2+ + 0.00719528 Menaquinone 8 + 0.307716 L-Valine + 0.148326 L-Asparagine + 41.257 H+ + 0.0819482 L-Histidine + 0.113498 L-Methionine + 0.0116907 dCTP + 0.00719528 Riboflavin + 0.270429 L-Isoleucine + 0.0282247 UTP + 0.00719528 5-Methyltetrahydrofolate + 0.00719528 fe3 + 0.323695 L-Lysine + 0.00719528 10-Formyltetrahydrofolate + 0.00719528 Ubiquinone-8 + 0.00719528 Co2+ + 0.00719528 Cu2+ + 0.00719528 Pyridoxal phosphate + 0.00719528 2-Demethylmenaquinone 8 → 0.00719528 apo-ACP + Biomass + 0.00719528 Cobinamide + 41.2498 Phosphate + 0.00719528 Dimethylbenzimidazole + 41.257 ADP + 0.0123825 Peptidoglycan polymer (n-1 subunits) + 45.354 H2O + 0.184897 PPi  (cytosol)

4. Peptidoglycan subunit synthesis (rxn10199_c0)
   Peptidoglycan polymer (n-1 subunits) + Undecaprenyl-diphospho-N-acetylmuramoyl--N-acetylglucosamine-L-ala-D-glu-meso-2-6-diaminopimeloyl-D-ala-D-ala ⇌ Bactoprenyl diphosphate + Peptidoglycan polymer (n subunits)  (cytosol)
   Genes: WP_270367481.1 or WP_270367856.1 or WP_177957040.1

5. Teichoic acid (glucose substituted) export (rxn10195_c0), EC 3.6.3.40
   Prenol-45n teichoic acid-glucose substituted + Peptidoglycan polymer (n-1 subunits) → H+ + Undecaprenylphosphate + glycerol teichoic acid (n=45), linked, glucose substituted  (cytosol)

6. Teichoic acid (unsubstituted) export (rxn10194_c0), EC 3.6.3.40
   Prenol-45n teichoic acid + Peptidoglycan polymer (n-1 subunits) → H+ + Undecaprenylphosphate + glycerol teichoic acid (n=45), linked, unsubstituted  (cytosol)

7. Teichoic acid (D-alanine substituted) export (rxn10196_c0), EC 3.6.3.40
   Prenol-45n teichoic acid-alanine substituted + Peptidoglycan polymer (n-1 subunits) → H+ + Undecaprenylphosphate + glycerol teichoic acid (n=45), linked, D-ala substituted  (cytosol)

8. aminopeptidase (rxn12637_c0), EC 3.4.13.18
   gly-asp-L + H2O ⇌ Glycine + L-Aspartate  (cytosol)
   Genes: WP_118702724.1 or WP_118703045.1

9. Gly-Phe aminopeptidase (rxn12846_c0), EC 3.4.11.2
   Gly-Phe + H2O ⇌ L-Phenylalanine + Glycine  (cytosol)
   Genes: WP_118702724.1 or WP_118703045.1

10. aminopeptidase (rxn12641_c0), EC 3.4.13.18
   H2O + L-alanylglycine ⇌ L-Alanine + Glycine  (cytosol)
   Genes: WP_118702724.1 or WP_118703045.1

11. Gly-Try aminopeptidase (rxn12847_c0), EC 3.4.11.2
   Gly-Tyr + H2O ⇌ L-Tyrosine + Glycine  (cytosol)
   Genes: WP_118702724.1 or WP_118703045.1

12. aminopeptidase (rxn12646_c0), EC 3.4.13.18
   Gly-Gln + H2O ⇌ Glycine + L-Glutamine  (cytosol)
   Genes: WP_118702724.1 or WP_118703045.1

13. Gly-Cys aminopeptidase (rxn12844_c0), EC 3.4.11.2
   Gly-Cys + H2O ⇌ Glycine + L-Cysteine  (cytosol)
   Genes: WP_118702724.1 or WP_118703045.1

14. methionyl aminopeptidase (rxn12634_c0)
   gly-glu-L + H2O ⇌ L-Glutamate + Glycine  (cytosol)
   Genes: WP_118702724.1 or WP_118703045.1

15. 10-Formyltetrahydrofolate:L-glutamate ligase (ADP-forming) (rxn01210_c0), EC 6.3.2.12, 6.3.2.17
   10-Formyltetrahydrofolate + ATP + L-Glutamate → 10-Formyl-THF-L-glutamate + ADP + Phosphate + H+  (cytosol)
   Genes: (WP_270362882.1 or WP_177957035.1) and (WP_270362882.1 or WP_177957035.1)

16. methionyl aminopeptidase (rxn12640_c0)
   H2O + ala-L-glu-L ⇌ L-Glutamate + L-Alanine  (cytosol)
   Genes: WP_118702724.1 or WP_118703045.1

17. methionyl aminopeptidase (rxn12644_c0)
   H2O + ala-L-Thr-L ⇌ L-Threonine + L-Alanine  (cytosol)
   Genes: WP_118702724.1 or WP_118703045.1

18. aminopeptidase (rxn12639_c0), EC 3.4.13.18
   Ala-Gln + H2O ⇌ L-Alanine + L-Glutamine  (cytosol)
   Genes: WP_118702724.1 or WP_118703045.1

19. aminopeptidase (rxn12633_c0), EC 3.4.13.18
   H2O + ala-L-asp-L ⇌ L-Alanine + L-Aspartate  (cytosol)
   Genes: WP_118702724.1 or WP_118703045.1

20. aminopeptidase (rxn12642_c0), EC 3.4.13.18
   Ala-His + H2O ⇌ L-Alanine + L-Histidine  (cytosol)
   Genes: WP_118702724.1 or WP_118703045.1

21. methionyl aminopeptidase (rxn12636_c0)
   met-L-ala-L + H2O + H+ ⇌ L-Alanine + L-Methionine  (cytosol)
   Genes: WP_118702724.1 or WP_118703045.1

22. aminopeptidase (rxn12635_c0), EC 3.4.13.18
   H2O + Gly-Met ⇌ Glycine + L-Methionine  (cytosol)
   Genes: WP_118702724.1 or WP_118703045.1

23. Gly-Leu aminopeptidase (rxn12845_c0), EC 3.4.11.2
   Gly-Leu + H2O ⇌ Glycine + L-Leucine  (cytosol)
   Genes: WP_118702724.1 or WP_118703045.1

24. methionyl aminopeptidase (rxn12645_c0)
   H2O + gly-asn-L ⇌ Glycine + L-Asparagine  (cytosol)
   Genes: WP_118702724.1 or WP_118703045.1

25. Sulfate adenyltransferase (rxn09240_c0)
   GTP + Sulfate + H2O + ATP → GDP + APS + Phosphate + PPi + H+  (cytosol)
   Genes: WP_109214932.1 and WP_118703296.1

26. Lysophospholipase L1 (2-acylglycerophosphoethanolamine, n-C16:1) (periplasm) (rxn08807_c0), EC 3.1.1.5
   1-Acyl-sn-glycero-3-phosphoethanolamine hexadec-9-enoyl + H2O ⇌ Glycerophosphoethanolamine + hexadecenoate + H+  (cytosol)
   Genes: WP_109216033.1 or WP_177957919.1

27. Lysophospholipase L2 (2-acylglycerophosphoethanolamine, n-C12:0) (rxn08838_c0), EC 3.1.1.5
   2-Acyl-sn-glycero-3-phosphoethanolamine dodecanoyl + H2O ⇌ H+ + Glycerophosphoethanolamine + ddca  (cytosol)
   Genes: WP_109216033.1 or WP_177957919.1

28. Lysophospholipase L1 (2-acylglycerophosphoethanolamine, n-C18:1) (periplasm) (rxn08809_c0), EC 3.1.1.5
   L-2-Lysophosphatidylethanolamine + H2O ⇌ H+ + Glycerophosphoethanolamine + octadecenoate  (cytosol)
   Genes: WP_109216033.1 or WP_177957919.1

29. Lysophospholipase L2 (2-acylglycerophosphoethanolamine, n-C16:0) (rxn08841_c0), EC 3.1.1.5
   2-Acyl-sn-glycero-3-phosphoethanolamine (n-C16:0) + H2O ⇌ Palmitate + H+ + Glycerophosphoethanolamine  (cytosol)
   Genes: WP_109216033.1 or WP_177957919.1

30. Lysophospholipase L1 (2-acylglycerophosphotidate, n-C16:0) (periplasm) (rxn08799_c0), EC 3.1.1.5
   1-hexadecanoyl-sn-glycerol 3-phosphate + H2O ⇌ 2 H+ + Glycerol-3-phosphate + Palmitate  (cytosol)
   Genes: WP_109216033.1 or WP_177957919.1

31. isopentadecanoyl-CDPdiacylglycerol:sn-glycerol-3-phosphate 3-phosphatidyltransferase (rxn10262_c0), EC 2.7.8.5
   Glycerol-3-phosphate + CDP-1,2-diisopentadecanoylglycerol ⇌ Diisopentadecanoylphosphatidylglycerophosphate + CMP  (cytosol)
   Genes: WP_109214590.1

32. isopentadecanoyl-Phosphatidylglycerophosphate phosphohydrolase (rxn10268_c0), EC 3.1.3.27
   H2O + Diisopentadecanoylphosphatidylglycerophosphate → Diisopentadecanoylphosphatidylglycerol + Phosphate + H+  (cytosol)
   Genes: WP_118703344.1

33. Lysophospholipase L2 (2-acylglycerophosphotidate, n-C12:0) (rxn08817_c0), EC 3.1.1.5
   2-dodecanoyl-sn-glycerol 3-phosphate + H2O ⇌ ddca + 2 H+ + Glycerol-3-phosphate  (cytosol)
   Genes: WP_109216033.1 or WP_177957919.1

34. Lysophospholipase L1 (2-acylglycerophosphotidate, n-C12:0) (periplasm) (rxn08796_c0), EC 3.1.1.5
   1-dodecanoyl-sn-glycerol 3-phosphate + H2O ⇌ H+ + Glycerol-3-phosphate + ddca  (cytosol)
   Genes: WP_109216033.1 or WP_177957919.1

35. Lysophospholipase L2 (2-acylglycerophosphotidate, n-C18:1) (rxn08823_c0), EC 3.1.1.5
   2-octadec-11-enoyl-sn-glycerol 3-phosphate + H2O ⇌ octadecenoate + 2 H+ + Glycerol-3-phosphate  (cytosol)
   Genes: WP_109216033.1 or WP_177957919.1

36. Lysophospholipase L1 (2-acylglycerophosphotidate, n-C18:1) (periplasm) (rxn08802_c0), EC 3.1.1.5
   1-octadec-11-enoyl-sn-glycerol 3-phosphate + H2O ⇌ 2 H+ + Glycerol-3-phosphate + octadecenoate  (cytosol)
   Genes: WP_109216033.1 or WP_177957919.1

37. anteisopentadecanoyl-CDPdiacylglycerol:sn-glycerol-3-phosphate 3-phosphatidyltransferase (rxn10263_c0), EC 2.7.8.5
   CDP-1,2-dianteisopentadecanoylglycerol + Glycerol-3-phosphate ⇌ Dianteisopentadecanoylphosphatidylglycerophosphate + CMP  (cytosol)
   Genes: WP_109214590.1

38. anteisopentadecanoyl-Phosphatidylglycerophosphate phosphohydrolase (rxn10269_c0), EC 3.1.3.27
   H2O + Dianteisopentadecanoylphosphatidylglycerophosphate → Dianteisopentadecanoylphosphatidylglycerol + Phosphate + H+  (cytosol)
   Genes: WP_118703344.1

39. Phosphatidylglycerol synthase (n-C16:0) (rxn09111_c0), EC 2.7.8.5
   CDP-1,2-dihexadecanoylglycerol + Glycerol-3-phosphate ⇌ Phosphatidylglycerophosphate dihexadecanoyl + CMP  (cytosol)
   Genes: WP_109214590.1

40. phosphatidylglycerol phosphate phosphatase (n-C16:0) (rxn09104_c0), EC 3.1.3.27
   H2O + Phosphatidylglycerophosphate dihexadecanoyl → Phosphatidylglycerol dihexadecanoyl + Phosphate + H+  (cytosol)
   Genes: WP_118703344.1

41. Phosphatidylglycerol synthase (n-C18:1) (rxn09114_c0), EC 2.7.8.5
   CDP-1,2-dioctadec-11-enoylglycerol + Glycerol-3-phosphate ⇌ Phosphatidylglycerophosphate dioctadec-11-enoyl + CMP  (cytosol)
   Genes: WP_109214590.1

42. phosphatidylglycerol phosphate phosphatase (n-C18:1) (rxn09107_c0), EC 3.1.3.27
   H2O + Phosphatidylglycerophosphate dioctadec-11-enoyl → Phosphatidylglycerol dioctadec-11-enoyl + Phosphate + H+  (cytosol)
   Genes: WP_118703344.1

43. Lysophospholipase L2 (2-acylglycerophosphotidate, n-C18:0) (rxn08822_c0), EC 3.1.1.5
   2-octadecanoyl-sn-glycerol 3-phosphate + H2O ⇌ ocdca + 2 H+ + Glycerol-3-phosphate  (cytosol)
   Genes: WP_109216033.1 or WP_177957919.1

44. Lysophospholipase L1 (2-acylglycerophosphotidate, n-C18:0) (periplasm) (rxn08801_c0), EC 3.1.1.5
   1-octadecanoyl-sn-glycerol 3-phosphate + H2O ⇌ H+ + Glycerol-3-phosphate + ocdca  (cytosol)
   Genes: WP_109216033.1 or WP_177957919.1

45. isohexadecanoyl-CDPdiacylglycerol:sn-glycerol-3-phosphate 3-phosphatidyltransferase (rxn10264_c0), EC 2.7.8.5
   Glycerol-3-phosphate + CDP-1,2-diisohexadecanoylglycerol ⇌ CMP + Diisohexadecanoylphosphatidylglycerophosphate  (cytosol)
   Genes: WP_109214590.1

46. isohexadecanoyl-Phosphatidylglycerophosphate phosphohydrolase (rxn10270_c0), EC 3.1.3.27
   H2O + Diisohexadecanoylphosphatidylglycerophosphate → Diisohexadecanoylphosphatidylglycerol + Phosphate + H+  (cytosol)
   Genes: WP_118703344.1

47. Lysophospholipase L2 (2-acylglycerophosphotidate, n-C16:1) (rxn08821_c0), EC 3.1.1.5
   2-hexadec-9-enoyl-sn-glycerol 3-phosphate + H2O ⇌ 2 H+ + Glycerol-3-phosphate + hexadecenoate  (cytosol)
   Genes: WP_109216033.1 or WP_177957919.1

48. glycerol-3-phosphate acyltransferase (C12:0) (rxn08546_c0), EC 2.3.1.15
   Glycerol-3-phosphate + Dodecanoyl-ACP → ACP + 1-dodecanoyl-sn-glycerol 3-phosphate  (cytosol)
   Genes: acpP or WP_109216114.1

49. acyl-[acyl-carrier-protein] synthetase  (n-C16:1) (rxn08017_c0), EC 6.2.1.20
   ATP + ACP + hexadecenoate → Hexadecenoyl-ACP + PPi + AMP + 2 H+  (cytosol)
   Genes: acpP or WP_109216114.1

50. laurate-[acyl-carrier-protein] ligase (rxn08020_c0), EC 6.2.1.20
   ATP + ddca + ACP → PPi + AMP + H+ + Dodecanoyl-ACP  (cytosol)
   Genes: acpP or WP_109216114.1

51. acyl-[acyl-carrier-protein] synthetase  (n-C14:1) (rxn08015_c0), EC 6.2.1.20
   ATP + ACP + tetradecenoate → PPi + AMP + 2 H+ + Tetradecenoyl-ACP  (cytosol)
   Genes: acpP or WP_109216114.1

52. glycerol-3-phosphate acyltransferase (C14:1) (rxn08548_c0), EC 2.3.1.15
   Tetradecenoyl-ACP + 2 H+ + Glycerol-3-phosphate → ACP + 1-tetradec-7-enoyl-sn-glycerol 3-phosphate  (cytosol)
   Genes: acpP or WP_109216114.1

53. Lysophospholipase L1 (2-acylglycerophosphotidate, n-C14:1) (periplasm) (rxn08798_c0), EC 3.1.1.5
   1-tetradec-7-enoyl-sn-glycerol 3-phosphate + H2O → tetradecenoate + 2 H+ + Glycerol-3-phosphate  (cytosol)
   Genes: WP_109216033.1 or WP_177957919.1

54. Phosphatidylglycerol synthase (n-C18:0) (rxn09113_c0), EC 2.7.8.5
   Glycerol-3-phosphate + CDP-1,2-dioctadecanoylglycerol ⇌ CMP + Phosphatidylglycerophosphate dioctadecanoyl  (cytosol)
   Genes: WP_109214590.1

55. phosphatidylglycerol phosphate phosphatase (n-C18:0) (rxn09106_c0), EC 3.1.3.27
   Phosphatidylglycerophosphate dioctadecanoyl + H2O → Phosphatidylglycerol dioctadecanoyl + Phosphate + H+  (cytosol)
   Genes: WP_118703344.1

56. stearoyl-cardiolipin synthase (rxn10336_c0)
   2 Phosphatidylglycerol dioctadecanoyl → Glycerol + Stearoylcardiolipin (B. subtilis)  (cytosol)

57. Lysophospholipase L2 (2-acylglycerophosphotidate, n-C16:0) (rxn08820_c0), EC 3.1.1.5
   2-hexadecanoyl-sn-glycerol 3-phosphate + H2O ⇌ 2 H+ + Glycerol-3-phosphate + Palmitate  (cytosol)
   Genes: WP_109216033.1 or WP_177957919.1

58. Phosphatidylglycerol synthase (n-C14:1) (rxn09110_c0), EC 2.7.8.5
   Glycerol-3-phosphate + CDP-1,2-ditetradec-7-enoylglycerol ⇌ CMP + Phosphatidylglycerophosphate ditetradec-7-enoyl  (cytosol)
   Genes: WP_109214590.1

59. phosphatidylglycerol phosphate phosphatase (n-C14:1) (rxn09103_c0), EC 3.1.3.27
   Phosphatidylglycerophosphate ditetradec-7-enoyl + H2O → Phosphatidylglycerol ditetradec-7-enoyl + Phosphate + H+  (cytosol)
   Genes: WP_118703344.1

60. Lysophospholipase L2 (2-acylglycerophosphotidate, n-C14:0) (rxn08818_c0), EC 3.1.1.5
   2-tetradecanoyl-sn-glycerol 3-phosphate + H2O ⇌ 2 H+ + Glycerol-3-phosphate + Myristic acid  (cytosol)
   Genes: WP_109216033.1 or WP_177957919.1

61. Glycerophosphodiester phosphodiesterase (Glycerophosphoserine) (rxn08668_c0), EC 3.1.4.46
   Glycerophosphoserine + H2O ⇌ L-Serine + H+ + Glycerol-3-phosphate  (cytosol)
   Genes: WP_109216879.1 or WP_109214974.1

62. Phosphatidylserine syntase (n-C18:0) (rxn09210_c0), EC 2.7.8.8
   L-Serine + CDP-1,2-dioctadecanoylglycerol → CMP + 2 H+ + phosphatidylserine dioctadecanoyl  (cytosol)

63. Phosphatidylserine decarboxylase (n-C18:0) (rxn09202_c0), EC 4.1.1.65
   phosphatidylserine dioctadecanoyl + 2 H+ → CO2 + phosphatidylethanolamine dioctadecanoyl  (cytosol)

64. anteisoheptadecanoyl-CDPdiacylglycerol:sn-glycerol-3-phosphate 3-phosphatidyltransferase (rxn10260_c0), EC 2.7.8.5
   Glycerol-3-phosphate + CDP-1,2-dianteisoheptadecanoylglycerol ⇌ CMP + Dianteisoheptadecanoylphosphatidylglycerophosphate  (cytosol)
   Genes: WP_109214590.1

65. anteisoheptadecanoyl-Phosphatidylglycerophosphate phosphohydrolase (rxn10266_c0), EC 3.1.3.27
   Dianteisoheptadecanoylphosphatidylglycerophosphate + H2O → Dianteisoheptadecanoylphosphatidylglycerol + Phosphate + H+  (cytosol)
   Genes: WP_118703344.1

66. Phosphatidylglycerol synthase (n-C14:0) (rxn09109_c0), EC 2.7.8.5
   CDP-1,2-ditetradecanoylglycerol + Glycerol-3-phosphate ⇌ CMP + Phosphatidylglycerophosphate ditetradecanoyl  (cytosol)
   Genes: WP_109214590.1

67. phosphatidylglycerol phosphate phosphatase (n-C14:0) (rxn09102_c0), EC 3.1.3.27
   Phosphatidylglycerophosphate ditetradecanoyl + H2O → Phosphatidylglycerol ditetradecanoyl + Phosphate + H+  (cytosol)
   Genes: WP_118703344.1

68. isoheptadecanoyl-CDPdiacylglycerol:sn-glycerol-3-phosphate 3-phosphatidyltransferase (rxn10259_c0), EC 2.7.8.5
   CDP-1,2-diisoheptadecanoylglycerol + Glycerol-3-phosphate ⇌ CMP + Diisoheptadecanoylphosphatidylglycerophosphate  (cytosol)
   Genes: WP_109214590.1

69. isoheptadecanoyl-Phosphatidylglycerophosphate phosphohydrolase (rxn10265_c0), EC 3.1.3.27
   Diisoheptadecanoylphosphatidylglycerophosphate + H2O → Diisoheptadecanoylphosphatidylglycerol + Phosphate + H+  (cytosol)
   Genes: WP_118703344.1

70. glycerol-3-phosphate acyltransferase (C16:0) (rxn08549_c0), EC 2.3.1.15
   Palmitoyl-ACP + 2 H+ + Glycerol-3-phosphate → ACP + 1-hexadecanoyl-sn-glycerol 3-phosphate  (cytosol)
   Genes: acpP or WP_109216114.1

71. Lysophospholipase L1 (2-acylglycerophosphotidate, n-C16:1) (periplasm) (rxn08800_c0), EC 3.1.1.5
   1-hexadec-9-enoyl-sn-glycerol 3-phosphate + H2O ⇌ 2 H+ + Glycerol-3-phosphate + hexadecenoate  (cytosol)
   Genes: WP_109216033.1 or WP_177957919.1

72. isotetradecanoyl-CDPdiacylglycerol:sn-glycerol-3-phosphate 3-phosphatidyltransferase (rxn10261_c0), EC 2.7.8.5
   Glycerol-3-phosphate + CDP-1,2-diisotetradecanoylglycerol ⇌ CMP + Diisotetradecanoylphosphatidylglycerophosphate  (cytosol)
   Genes: WP_109214590.1

73. isotetradecanoyl-Phosphatidylglycerophosphate phosphohydrolase (rxn10267_c0), EC 3.1.3.27
   Diisotetradecanoylphosphatidylglycerophosphate + H2O → Diisotetradecanoylphosphatidylglycerol + Phosphate + H+  (cytosol)
   Genes: WP_118703344.1

74. Lysophospholipase L1 (2-acylglycerophosphotidate, n-C14:0) (periplasm) (rxn08797_c0), EC 3.1.1.5
   H2O + 1-tetradecanoyl-sn-glycerol 3-phosphate ⇌ H+ + Glycerol-3-phosphate + Myristic acid  (cytosol)
   Genes: WP_109216033.1 or WP_177957919.1

75. Phosphatidylglycerol synthase (n-C12:0) (rxn09108_c0), EC 2.7.8.5
   Glycerol-3-phosphate + CDP-1,2-didodecanoylglycerol ⇌ CMP + Phosphatidylglycerophosphate didodecanoyl  (cytosol)
   Genes: WP_109214590.1

76. phosphatidylglycerol phosphate phosphatase (n-C14:0) (rxn09101_c0), EC 3.1.3.27
   Phosphatidylglycerophosphate didodecanoyl + H2O → Phosphatidylglycerol didodecanoyl + Phosphate + H+  (cytosol)
   Genes: WP_118703344.1

77. Phosphatidylglycerol synthase (n-C16:1) (rxn09112_c0), EC 2.7.8.5
   Glycerol-3-phosphate + CDP-1,2-dihexadec-9-enoylglycerol ⇌ CMP + Phosphatidylglycerophosphate dihexadec-9-enoyl  (cytosol)
   Genes: WP_109214590.1

78. phosphatidylglycerol phosphate phosphatase (n-C16:1) (rxn09105_c0), EC 3.1.3.27
   Phosphatidylglycerophosphate dihexadec-9-enoyl + H2O → Phosphatidylglycerol dihexadec-9-enoyl + Phosphate + H+  (cytosol)
   Genes: WP_118703344.1

79. Lysophospholipase L2 (2-acylglycerophosphoethanolamine, n-C14:0) (rxn08839_c0), EC 3.1.1.5
   2-Acyl-sn-glycero-3-phosphoethanolamine tetradecanoyl + H2O ⇌ Myristic acid + H+ + Glycerophosphoethanolamine  (cytosol)
   Genes: WP_109216033.1 or WP_177957919.1

80. Lysophospholipase L2 (2-acylglycerophosphoethanolamine, n-C18:1) (rxn08844_c0), EC 3.1.1.5
   2-Acyl-sn-glycero-3-phosphoethanolamine octadec-11-enoyl + H2O ⇌ H+ + Glycerophosphoethanolamine + octadecenoate  (cytosol)
   Genes: WP_109216033.1 or WP_177957919.1

81. Lysophospholipase L2 (2-acylglycerophosphoethanolamine, n-C18:0) (rxn08843_c0), EC 3.1.1.5
   2-Acyl-sn-glycero-3-phosphoethanolamine (n-C18:0) + H2O ⇌ H+ + Glycerophosphoethanolamine + ocdca  (cytosol)
   Genes: WP_109216033.1 or WP_177957919.1

82. Lysophospholipase L1 (2-acylglycerophosphoethanolamine, n-C14:0) (periplasm) (rxn08804_c0), EC 3.1.1.5
   1-Acyl-sn-glycero-3-phosphoethanolamine tetradecanoyl + H2O ⇌ H+ + Glycerophosphoethanolamine + Myristic acid  (cytosol)
   Genes: WP_109216033.1 or WP_177957919.1

83. Lysophospholipase L1 (2-acylglycerophosphoethanolamine, n-C12:0) (periplasm) (rxn08803_c0), EC 3.1.1.5
   1-Acyl-sn-glycero-3-phosphoethanolamine dodecanoyl + H2O ⇌ H+ + Glycerophosphoethanolamine + ddca  (cytosol)
   Genes: WP_109216033.1 or WP_177957919.1

84. Lysophospholipase L1 (2-acylglycerophosphoethanolamine, n-C16:0) (periplasm) (rxn08806_c0), EC 3.1.1.5
   1-Acyl-sn-glycero-3-phosphoethanolamine hexadecanoyl + H2O ⇌ H+ + Palmitate + Glycerophosphoethanolamine  (cytosol)
   Genes: WP_109216033.1 or WP_177957919.1

85. Lysophospholipase L1 (2-acylglycerophosphoglycerol, n-C16:0) (periplasm) (rxn08813_c0), EC 3.1.1.5
   1-Acyl-sn-glycero-3-phosphoglycerol hexadecanoyl + H2O ⇌ H+ + Palmitate + Glycerophosphoglycerol  (cytosol)
   Genes: WP_109216033.1 or WP_177957919.1

86. Lysophospholipase L2 (2-acylglycerophosphoglycerol, n-C16:0) (rxn08848_c0), EC 3.1.1.5
   2-Acyl-sn-glycero-3-phosphoglycerol hexadecanoyl + H2O ⇌ H+ + Palmitate + Glycerophosphoglycerol  (cytosol)
   Genes: WP_109216033.1 or WP_177957919.1

87. Glycerophosphodiester phosphodiesterase (Glycerophosphoglycerol) (rxn08669_c0), EC 3.1.4.46
   Glycerophosphoglycerol + H2O → Glycerol + H+ + Glycerol-3-phosphate  (cytosol)
   Genes: WP_109216879.1 or WP_109214974.1

88. Lysophospholipase L1 (2-acylglycerophosphoglycerol, n-C16:1) (periplasm) (rxn08814_c0), EC 3.1.1.5
   1-Acyl-sn-glycero-3-phosphoglycerol hexadec-9-enoyl + H2O ⇌ H+ + Glycerophosphoglycerol + hexadecenoate  (cytosol)
   Genes: WP_109216033.1 or WP_177957919.1

89. Lysophospholipase L2 (2-acylglycerophosphoglycerol, n-C12:0) (rxn08845_c0), EC 3.1.1.5
   2-Acyl-sn-glycero-3-phosphoglycerol dodecanoyl + H2O ⇌ H+ + ddca + Glycerophosphoglycerol  (cytosol)
   Genes: WP_109216033.1 or WP_177957919.1

90. Lysophospholipase L1 (2-acylglycerophosphoglycerol, n-C12:0) (periplasm) (rxn08810_c0), EC 3.1.1.5
   1-Acyl-sn-glycero-3-phosphoglycerol dodecanoyl + H2O ⇌ H+ + ddca + Glycerophosphoglycerol  (cytosol)
   Genes: WP_109216033.1 or WP_177957919.1

91. Lysophospholipase L1 (2-acylglycerophosphoglycerol, n-C18:0) (periplasm) (rxn08815_c0), EC 3.1.1.5
   1-Acyl-sn-glycero-3-phosphoglycerol octadecanoyl + H2O ⇌ H+ + ocdca + Glycerophosphoglycerol  (cytosol)
   Genes: WP_109216033.1 or WP_177957919.1

92. Lysophospholipase L2 (2-acylglycerophosphoglycerol, n-C18:0) (rxn08850_c0), EC 3.1.1.5
   2-Acyl-sn-glycero-3-phosphoglycerol octadecanoyl + H2O ⇌ H+ + ocdca + Glycerophosphoglycerol  (cytosol)
   Genes: WP_109216033.1 or WP_177957919.1

93. Lysophospholipase L1 (2-acylglycerophosphoglycerol, n-C14:1) (periplasm) (rxn08812_c0), EC 3.1.1.5
   1-Acyl-sn-glycero-3-phosphoglycerol tetradec-7-enoyl + H2O ⇌ H+ + Glycerophosphoglycerol + tetradecenoate  (cytosol)
   Genes: WP_109216033.1 or WP_177957919.1

94. Lysophospholipase L2 (2-acylglycerophosphoglycerol, n-C14:0) (rxn08846_c0), EC 3.1.1.5
   2-Acyl-sn-glycero-3-phosphoglycerol tetradecanoyl + H2O ⇌ H+ + Glycerophosphoglycerol + Myristic acid  (cytosol)
   Genes: WP_109216033.1 or WP_177957919.1

95. Lysophospholipase L2 (2-acylglycerophosphoglycerol, n-C18:1) (rxn08851_c0), EC 3.1.1.5
   2-Acyl-sn-glycero-3-phosphoglycerol octadec-11-enoyl + H2O ⇌ H+ + Glycerophosphoglycerol + octadecenoate  (cytosol)
   Genes: WP_109216033.1 or WP_177957919.1

96. Lysophospholipase L1 (2-acylglycerophosphoglycerol, n-C14:0) (periplasm) (rxn08811_c0), EC 3.1.1.5
   1-Acyl-sn-glycero-3-phosphoglycerol tetradecanoyl + H2O ⇌ H+ + Glycerophosphoglycerol + Myristic acid  (cytosol)
   Genes: WP_109216033.1 or WP_177957919.1

97. Lysophospholipase L1 (2-acylglycerophosphoglycerol, n-C18:1) (periplasm) (rxn08816_c0), EC 3.1.1.5
   1-Acyl-sn-glycero-3-phosphoglycerol octadec-11-enoyl + H2O ⇌ H+ + Glycerophosphoglycerol + octadecenoate  (cytosol)
   Genes: WP_109216033.1 or WP_177957919.1

98. Lysophospholipase L2 (2-acylglycerophosphoglycerol, n-C16:1) (rxn08849_c0), EC 3.1.1.5
   2-Acyl-sn-glycero-3-phosphoglycerol hexadec-9-enoyl + H2O ⇌ H+ + Glycerophosphoglycerol + hexadecenoate  (cytosol)
   Genes: WP_109216033.1 or WP_177957919.1

99. fatty-acid--CoA ligase (hexadecenoate), peroxisomal (rxn09450_c0)
   ATP + CoA + hexadecenoate → Hexadecenoyl-CoA + PPi + AMP  (cytosol)
   Genes: WP_270366540.1 or WP_270368277.1

100. Lysophospholipase L2 (2-acylglycerophosphoethanolamine, n-C16:1) (rxn08842_c0), EC 3.1.1.5
   2-Acyl-sn-glycero-3-phosphoethanolamine hexadec-9-enoyl + H2O ⇌ H+ + Glycerophosphoethanolamine + hexadecenoate  (cytosol)
   Genes: WP_109216033.1 or WP_177957919.1

101. Lysophospholipase L1 (2-acylglycerophosphoethanolamine, n-C14:1) (periplasm) (rxn08805_c0), EC 3.1.1.5
   1-Acyl-sn-glycero-3-phosphoethanolamine tetradec-7-enoyl + H2O ⇌ H+ + Glycerophosphoethanolamine + tetradecenoate  (cytosol)
   Genes: WP_109216033.1 or WP_177957919.1

102. fatty-acid--CoA ligase (octadecenoate) (rxn09448_c0)
   ATP + CoA + octadecenoate → Octadecenoyl-CoA + PPi + AMP  (cytosol)
   Genes: WP_270366540.1 or WP_270368277.1

103. succinate dehyrdogenase (rxn10126_c0)
   FADH2 + Ubiquinone-8 → FAD + Ubiquinol-8 + H+  (cytosol)
   Genes: WP_158582262.1

104. 1-tetradecanoyl-sn-glycerol 3-phosphate O-acyltransferase (n-C14:0) (rxn08084_c0), EC 2.3.1.51
   Myristoyl-ACP + 1-tetradecanoyl-sn-glycerol 3-phosphate + H+ → ACP + 1,2-ditetradecanoyl-sn-glycerol 3-phosphate  (cytosol)
   Genes: WP_118701830.1

105. CDP-diacylglycerol synthetase (n-C14:0) (rxn08307_c0), EC 2.7.7.41
   CTP + 1,2-ditetradecanoyl-sn-glycerol 3-phosphate → PPi + H+ + CDP-1,2-ditetradecanoylglycerol  (cytosol)
   Genes: WP_270367507.1

106. isohexadecanoyl-phosphatidate cytidylyltransferase (rxn10225_c0), EC 2.7.7.41
   1,2-diisohexadecanoyl-sn-glycerol 3-phosphate + CTP → CDP-1,2-diisohexadecanoylglycerol + PPi + H+  (cytosol)
   Genes: WP_270367507.1

107. 15-methyl-trans-hexa-dec-2-enoyl-ACP:NAD+ oxidoreductase (A-specific) (rxn05444_c0), EC 1.3.1.0
   15-methyl-trans-hexa-dec-2-enoyl-ACP + NADH + H+ → 15-methyl-hexa-decanoyl-ACP + NAD  (cytosol)
   Genes: WP_158582229.1

108. Lactose galactohydrolase (rxn00816_c0), EC 3.2.1.108, 3.2.1.23
   LACT + H2O ⇌ D-Glucose + Galactose  (cytosol)
   Genes: WP_270367208.1 or WP_270368165.1 or WP_270368092.1 or WP_270367987.1 or WP_270367218.1 or WP_270367677.1 or WP_109214898.1

109. Maltodextrin glucosidase (maltotetraose) (rxn08933_c0)
   H2O + Maltotetraose ⇌ D-Glucose + Amylotriose  (cytosol)
   Genes: WP_243115662.1

110. Maltodextrin glucosidase (maltoheptaose) (rxn08936_c0)
   Maltoheptaose + H2O ⇌ D-Glucose + Maltohexaose  (cytosol)
   Genes: WP_243115662.1

111. Amylomaltase (maltohexaose) (rxn08129_c0), EC 2.4.1.25
   Maltose + Maltohexaose ⇌ D-Glucose + Maltoheptaose  (cytosol)
   Genes: WP_270367431.1 or WP_270366697.1

112. Maltodextrin phosphorylase (maltohexaose) (rxn08942_c0)
   Phosphate + Maltohexaose ⇌ Glucose-1-phosphate + Maltopentaose  (cytosol)
   Genes: WP_270366691.1 or WP_270367645.1

113. Maltodextrin phosphorylase (maltopentaose) (rxn08941_c0)
   Maltopentaose + Phosphate ⇌ Glucose-1-phosphate + Maltotetraose  (cytosol)
   Genes: WP_270366691.1 or WP_270367645.1

114. 1,4-alpha-glucan-branching enzyme (rxn05740_c0)
   Phosphate + Glycogen ⇌ Glucose-1-phosphate + glycogen(n-1)  (cytosol)
   Genes: WP_270366691.1 or WP_270367645.1

115. glycogen synthase (ADPGlc) (rxn08615_c0), EC 2.4.1.21
   glycogen(n-1) + ADPglucose ⇌ Glycogen + ADP  (cytosol)
   Genes: WP_270362632.1

116. CDP-diacylglycerol synthetase (n-C14:1) (rxn08308_c0), EC 2.7.7.41
   1,2-ditetradec-7-enoyl-sn-glycerol 3-phosphate + CTP → CDP-1,2-ditetradec-7-enoylglycerol + PPi + H+  (cytosol)
   Genes: WP_270367507.1

117. O3-acetyl-L-serine:thiosulfate 2-amino-2-carboxyethyltransferase (reducing, L-cysteine-forming) (rxn05733_c0), EC 2.5.1.47, 2.5.1.49
   H2S2O3 + O-Acetyl-L-serine + trdrd → Acetate + Sulfite + H+ + L-Cysteine + trdox  (cytosol)
   Genes: WP_270361912.1

118. 13-methyl-3-oxo-tetra-decanoyl-ACP:NADP+ oxidoreductase (rxn05401_c0), EC 1.1.1.0
   13-methyl-3-oxo-tetra-decanoyl-ACP + NADPH + H+ ⇌ 13-methyl-3-hydroxy-tetra-decanoyl-ACP + NADP  (cytosol)
   Genes: WP_158582161.1 or WP_270362755.1

119. 13-methyl-3-hydroxy-tetra-decanoyl-ACP hydro-lyase (rxn05402_c0), EC 4.2.1.0
   13-methyl-3-hydroxy-tetra-decanoyl-ACP ⇌ H2O + 13-methyl-trans-tetra-dec-2-enoyl-ACP  (cytosol)
   Genes: WP_109216975.1 or WP_109216890.1

120. 13-methyl-trans-tetra-dec-2-enoyl-ACP:NAD+ oxidoreductase (A-specific) (rxn05443_c0), EC 1.3.1.0
   13-methyl-trans-tetra-dec-2-enoyl-ACP + NADH + H+ → 13-methyl-tetra-decanoyl-ACP + NAD  (cytosol)
   Genes: WP_158582229.1

121. 8-methyl-3-oxo-nonanoyl-ACP:NADP+ oxidoreductase (rxn05418_c0), EC 1.1.1.0
   8-methyl-3-oxo-nonanoyl-ACP + NADPH + H+ ⇌ 8-methyl-3-hydroxy-nonanoyl-ACP + NADP  (cytosol)
   Genes: WP_158582161.1 or WP_270362755.1

122. NAD kinase (dTTP) (rxn10060_c0), EC 2.7.1.23
   TTP + NAD → dTDP + NADP + H+  (cytosol)
   Genes: WP_118702216.1

123. methionyl aminopeptidase (rxn12638_c0)
   gly-pro-L + H2O → Glycine + L-Proline  (cytosol)
   Genes: WP_118702724.1 or WP_118703045.1

124. FACOAL150(anteiso) (rxn05248_c0), EC 6.2.1.3
   fa4 + ATP + CoA → fa4coa + PPi + AMP  (cytosol)
   Genes: WP_270366540.1 or WP_270368277.1

125. isotetradecanoyl-phosphatidate cytidylyltransferase (rxn10222_c0), EC 2.7.7.41
   1,2-diisotetradecanoyl-sn-glycerol 3-phosphate + CTP → CDP-1,2-diisotetradecanoylglycerol + PPi + H+  (cytosol)
   Genes: WP_270367507.1